Pathway: Biosynthesis of amino acids - Yimella sp. cx-51
KEGG pathway yim01230
Organism: Yimella sp. cx-51 (Prokaryotes > Bacteria > Actinomycetota > Yimella)
The steps and any description are KEGG's general ones. This genome's genes are matched to them by orthology.
Class: Pathway map

This map presents a modular architecture of the biosynthesis pathways of twenty amino acids, which may be viewed as consisting of the core part and its extensions. The core part is the KEGG module for conversion of three-carbon compounds from glyceraldehyde-3P to pyruvate, together with the pathways around serine and glycine. This KEGG module is the most conserved one in the KEGG MODULE database and is found in almost all the completely sequenced genomes. The extensions are the pathways containing the reaction modules RM001, RM033, RM032, and RM002 for biosynthesis of branched-chain amino acids (left) and basic amino acids (bottom), and the pathways for biosynthesis of histidine and aromatic amino acids (top right). It is interesting to note that the so-called essential amino acids that cannot be synthesized in human and other organisms generally appear in these extensions. Furthermore, the bottom extension of basic amino acids appears to be most divergent containing multiple pathways for lysine biosynthesis and multiple gene sets for arginine biosynthesis.

Valine/isoleucine biosynthesis, pyruvate => valine / 2-oxobutanoate => isoleucine (module M00019, complete in this genome):
(1) Pyruvate => (S)-2-Acetolactate. (S)-2-Acetolactate + CO2 <=> 2 Pyruvate (R00226, EC 2.2.1.6). Catalysed by acetolactate synthase I/II/III large subunit: J5M86_10180; acetolactate synthase I/III small subunit: ilvN (J5M86_10175).
(2) (S)-2-Acetolactate <=> 3-Hydroxy-3-methyl-2-oxobutanoic acid (R05071, EC 1.1.1.86). Catalysed by ketol-acid reductoisomerase: ilvC (J5M86_10170).
(3) 3-Hydroxy-3-methyl-2-oxobutanoic acid => (R)-2,3-Dihydroxy-3-methylbutanoate. (R)-2,3-Dihydroxy-3-methylbutanoate + NADP+ <=> 3-Hydroxy-3-methyl-2-oxobutanoic acid + NADPH + H+ (R04440, EC 1.1.1.86). Catalysed by ketol-acid reductoisomerase: ilvC.
- Alternative to steps 2-3: (S)-2-Acetolactate => (R)-2,3-Dihydroxy-3-methylbutanoate. (R)-2,3-Dihydroxy-3-methylbutanoate + NADP+ <=> (S)-2-Acetolactate + NADPH + H+ (R04439, EC 1.1.1.86). Catalysed by ketol-acid reductoisomerase: ilvC.
(4) (R)-2,3-Dihydroxy-3-methylbutanoate => 3-Methyl-2-oxobutanoic acid. (R)-2,3-Dihydroxy-3-methylbutanoate <=> 3-Methyl-2-oxobutanoic acid + H2O (R04441, EC 4.2.1.9). Catalysed by dihydroxy-acid dehydratase: ilvD (J5M86_07495).
(5) 3-Methyl-2-oxobutanoic acid <=> L-Valine. L-Valine + 2-Oxoglutarate <=> 3-Methyl-2-oxobutanoic acid + L-Glutamate (R01214, EC 2.6.1.42). Catalysed by branched-chain amino acid aminotransferase: J5M86_08415, J5M86_10160.
(6) New starting compound: 2-Oxobutanoate => (S)-2-Aceto-2-hydroxybutanoate. Pyruvate + 2-Oxobutanoate <=> (S)-2-Aceto-2-hydroxybutanoate + CO2 (R08648, EC 2.2.1.6). Catalysed by acetolactate synthase I/II/III large subunit: J5M86_10180; acetolactate synthase I/III small subunit: ilvN.
(7) (S)-2-Aceto-2-hydroxybutanoate <=> (R)-3-Hydroxy-3-methyl-2-oxopentanoate (R05069, EC 1.1.1.86). Catalysed by ketol-acid reductoisomerase: ilvC.
(8) (R)-3-Hydroxy-3-methyl-2-oxopentanoate => (R)-2,3-Dihydroxy-3-methylpentanoate. (R)-2,3-Dihydroxy-3-methylpentanoate + NADP+ <=> (R)-3-Hydroxy-3-methyl-2-oxopentanoate + NADPH + H+ (R05068, EC 1.1.1.86). Catalysed by ketol-acid reductoisomerase: ilvC.
(9) (R)-2,3-Dihydroxy-3-methylpentanoate => (S)-3-Methyl-2-oxopentanoic acid. (R)-2,3-Dihydroxy-3-methylpentanoate <=> (S)-3-Methyl-2-oxopentanoic acid + H2O (R05070, EC 4.2.1.9). Catalysed by dihydroxy-acid dehydratase: ilvD.
(10) (S)-3-Methyl-2-oxopentanoic acid <=> L-Isoleucine. L-Isoleucine + 2-Oxoglutarate <=> (S)-3-Methyl-2-oxopentanoic acid + L-Glutamate (R02199, EC 2.6.1.42). Catalysed by branched-chain amino acid aminotransferase: J5M86_08415, J5M86_10160.

Lysine biosynthesis, succinyl-DAP pathway, aspartate => lysine (module M00016, complete in this genome):
(1) L-Aspartate => 4-Phospho-L-aspartate. ATP + L-Aspartate <=> ADP + 4-Phospho-L-aspartate (R00480, EC 2.7.2.4). Catalysed by aspartate kinase: J5M86_01580.
(2) 4-Phospho-L-aspartate => L-Aspartate 4-semialdehyde. L-Aspartate 4-semialdehyde + Orthophosphate + NADP+ <=> 4-Phospho-L-aspartate + NADPH + H+ (R02291, EC 1.2.1.11). Catalysed by aspartate-semialdehyde dehydrogenase: J5M86_01585, J5M86_01590.
(3) L-Aspartate 4-semialdehyde => (2S,4S)-4-Hydroxy-2,3,4,5-tetrahydrodipicolinate. L-Aspartate 4-semialdehyde + Pyruvate <=> (2S,4S)-4-Hydroxy-2,3,4,5-tetrahydrodipicolinate + H2O (R10147, EC 4.3.3.7). Catalysed by 4-hydroxy-tetrahydrodipicolinate synthase: dapA (J5M86_09620).
(4) (2S,4S)-4-Hydroxy-2,3,4,5-tetrahydrodipicolinate => 2,3,4,5-Tetrahydrodipicolinate. 2,3,4,5-Tetrahydrodipicolinate + NAD+ + H2O <=> (2S,4S)-4-Hydroxy-2,3,4,5-tetrahydrodipicolinate + NADH + H+ (R04198, EC 1.17.1.8). Catalysed by 4-hydroxy-tetrahydrodipicolinate reductase: J5M86_09710. Alternatively: 2,3,4,5-Tetrahydrodipicolinate + NADP+ + H2O <=> (2S,4S)-4-Hydroxy-2,3,4,5-tetrahydrodipicolinate + NADPH + H+ (R04199, EC 1.17.1.8). Catalysed by 4-hydroxy-tetrahydrodipicolinate reductase: J5M86_09710.
(5) 2,3,4,5-Tetrahydrodipicolinate => N-Succinyl-2-L-amino-6-oxoheptanedioate. Succinyl-CoA + 2,3,4,5-Tetrahydrodipicolinate + H2O <=> CoA + N-Succinyl-2-L-amino-6-oxoheptanedioate (R04365, EC 2.3.1.117). Catalysed by 2,3,4,5-tetrahydropyridine-2,6-dicarboxylate N-succinyltransferase: dapD (J5M86_11185).
(6) N-Succinyl-2-L-amino-6-oxoheptanedioate => N-Succinyl-LL-2,6-diaminoheptanedioate. N-Succinyl-LL-2,6-diaminoheptanedioate + 2-Oxoglutarate <=> N-Succinyl-2-L-amino-6-oxoheptanedioate + L-Glutamate (R04475, EC 2.6.1.17). Catalysed by acetylornithine/N-succinyldiaminopimelate aminotransferase: J5M86_06285; N-succinyldiaminopimelate aminotransferase: J5M86_05155.
(7) N-Succinyl-LL-2,6-diaminoheptanedioate => LL-2,6-Diaminoheptanedioate. N-Succinyl-LL-2,6-diaminoheptanedioate + H2O <=> Succinate + LL-2,6-Diaminoheptanedioate (R02734, EC 3.5.1.18). Catalysed by succinyl-diaminopimelate desuccinylase: J5M86_11180.
(8) LL-2,6-Diaminoheptanedioate <=> meso-2,6-Diaminoheptanedioate (R02735, EC 5.1.1.7). Catalysed by diaminopimelate epimerase: J5M86_09470.
(9) meso-2,6-Diaminoheptanedioate => L-Lysine. meso-2,6-Diaminoheptanedioate <=> L-Lysine + CO2 (R00451, EC 4.1.1.20). Catalysed by diaminopimelate decarboxylase: lysA (J5M86_10580).

Methionine biosynthesis, aspartate => homoserine => methionine (module M00017, complete in this genome):
(1) L-Aspartate => 4-Phospho-L-aspartate. Reaction R00480 (J5M86_01580), as in step 1 of module M00016.
(2) 4-Phospho-L-aspartate => L-Aspartate 4-semialdehyde. Reaction R02291 (J5M86_01585, J5M86_01590), as in step 2 of module M00016.
(3) L-Aspartate 4-semialdehyde => L-Homoserine. L-Homoserine + NAD+ <=> L-Aspartate 4-semialdehyde + NADH + H+ (R01773, EC 1.1.1.3). Catalysed by homoserine dehydrogenase: J5M86_10575. Alternatively: L-Homoserine + NADP+ <=> L-Aspartate 4-semialdehyde + NADPH + H+ (R01775, EC 1.1.1.3). Catalysed by homoserine dehydrogenase: J5M86_10575.
(4) L-Homoserine => O-Succinyl-L-homoserine. Succinyl-CoA + L-Homoserine <=> CoA + O-Succinyl-L-homoserine (R01777, EC 2.3.1.46). Catalysed by homoserine O-acetyltransferase/O-succinyltransferase: J5M86_09265.
(5) O-Succinyl-L-homoserine => L-Cystathionine. O-Succinyl-L-homoserine + L-Cysteine <=> L-Cystathionine + Succinate (R03260, EC 2.5.1.48). Catalysed by cystathionine gamma-synthase: J5M86_03370, J5M86_04840.
(6) From the product of step 3: L-Homoserine => O-Phospho-L-homoserine. ATP + L-Homoserine <=> ADP + O-Phospho-L-homoserine (R01771, EC 2.7.1.39). Catalysed by homoserine kinase: J5M86_10565.
(7) O-Phospho-L-homoserine => L-Cystathionine. Reaction R13363. No gene is listed for this step.
(8) L-Cystathionine => L-Homocysteine. L-Cystathionine + H2O <=> L-Homocysteine + Ammonia + Pyruvate (R01286, EC 4.4.1.13). Catalysed by cysteine-S-conjugate beta-lyase: J5M86_08000.
(9) L-Homocysteine => L-Methionine. 5-Methyltetrahydrofolate + L-Homocysteine <=> Tetrahydrofolate + L-Methionine (R00946, EC 2.1.1.13). Catalysed by 5-methyltetrahydrofolate--homocysteine methyltransferase: metH (J5M86_07315).

Histidine biosynthesis, PRPP => histidine (module M00026, complete in this genome):
(1) 5-Phospho-alpha-D-ribose 1-diphosphate => 1-(5-Phospho-D-ribosyl)-ATP. 1-(5-Phospho-D-ribosyl)-ATP + Diphosphate <=> ATP + 5-Phospho-alpha-D-ribose 1-diphosphate (R01071, EC 2.4.2.17). Catalysed by ATP phosphoribosyltransferase: J5M86_06685.
(2) 1-(5-Phospho-D-ribosyl)-ATP => Phosphoribosyl-AMP. 1-(5-Phospho-D-ribosyl)-ATP + H2O <=> Phosphoribosyl-AMP + Diphosphate (R04035, EC 3.6.1.31). Catalysed by phosphoribosyl-ATP pyrophosphohydrolase: J5M86_06680.
(3) Phosphoribosyl-AMP => 5-(5-Phospho-D-ribosylaminoformimino)-1-(5-phosphoribosyl)-imidazole-4-carboxamide. Phosphoribosyl-AMP + H2O <=> 5-(5-Phospho-D-ribosylaminoformimino)-1-(5-phosphoribosyl)-imidazole-4-carboxamide (R04037, EC 3.5.4.19). Catalysed by phosphoribosyl-AMP cyclohydrolase: hisI (J5M86_06720).
(4) 5-(5-Phospho-D-ribosylaminoformimino)-1-(5-phosphoribosyl)-imidazole-4-carboxamide <=> N-(5'-Phospho-D-1'-ribulosylformimino)-5-amino-1-(5''-phospho-D-ribosyl)-4-imidazolecarboxamide (R04640, EC 5.3.1.16). Catalysed by phosphoribosyl isomerase A: priA (J5M86_06190).
(5) N-(5'-Phospho-D-1'-ribulosylformimino)-5-amino-1-(5''-phospho-D-ribosyl)-4-imidazolecarboxamide => D-erythro-1-(Imidazol-4-yl)glycerol 3-phosphate. N-(5'-Phospho-D-1'-ribulosylformimino)-5-amino-1-(5''-phospho-D-ribosyl)-4-imidazolecarboxamide + L-Glutamine <=> D-erythro-1-(Imidazol-4-yl)glycerol 3-phosphate + 1-(5'-Phosphoribosyl)-5-amino-4-imidazolecarboxamide + L-Glutamate (R04558, EC 4.3.2.10). Catalysed by imidazole glycerol-phosphate synthase subunit HisF: hisF (J5M86_06700); imidazole glycerol-phosphate synthase subunit HisH: hisH (J5M86_06185).
(6) D-erythro-1-(Imidazol-4-yl)glycerol 3-phosphate => 3-(Imidazol-4-yl)-2-oxopropyl phosphate. D-erythro-1-(Imidazol-4-yl)glycerol 3-phosphate <=> 3-(Imidazol-4-yl)-2-oxopropyl phosphate + H2O (R03457, EC 4.2.1.19). Catalysed by imidazoleglycerol-phosphate dehydratase: hisB (J5M86_06175).
(7) 3-(Imidazol-4-yl)-2-oxopropyl phosphate => L-Histidinol phosphate. L-Histidinol phosphate + 2-Oxoglutarate <=> 3-(Imidazol-4-yl)-2-oxopropyl phosphate + L-Glutamate (R03243, EC 2.6.1.9). Catalysed by histidinol-phosphate aminotransferase: hisC (J5M86_00870), J5M86_06170.
(8) L-Histidinol phosphate => L-Histidinol. L-Histidinol phosphate + H2O <=> L-Histidinol + Orthophosphate (R03013, EC 3.1.3.15). Catalysed by histidinol-phosphatase: hisN (J5M86_10745).
(9) L-Histidinol => L-Histidinal. L-Histidinol + NAD+ <=> L-Histidinal + NADH + H+ (R03012, EC 1.1.1.23). Catalysed by histidinol dehydrogenase: hisD (J5M86_06165).
(10) L-Histidinal => L-Histidine. L-Histidinal + H2O + NAD+ <=> L-Histidine + NADH + H+ (R01163, EC 1.1.1.23). Catalysed by histidinol dehydrogenase: hisD.

Glycolysis, core module involving three-carbon compounds (module M00002, complete in this genome):
(1) Glycerone phosphate <=> D-Glyceraldehyde 3-phosphate. D-Glyceraldehyde 3-phosphate <=> Glycerone phosphate (R01015, EC 5.3.1.1). Catalysed by triosephosphate isomerase (TIM): J5M86_06995.
(2) D-Glyceraldehyde 3-phosphate <=> 3-Phospho-D-glyceroyl phosphate. D-Glyceraldehyde 3-phosphate + Orthophosphate + NAD+ <=> 3-Phospho-D-glyceroyl phosphate + NADH + H+ (R01061, EC 1.2.1.12). Catalysed by glyceraldehyde 3-phosphate dehydrogenase (phosphorylating): gap (J5M86_06985).
(3) 3-Phospho-D-glyceroyl phosphate <=> 3-Phospho-D-glycerate. ATP + 3-Phospho-D-glycerate <=> ADP + 3-Phospho-D-glyceroyl phosphate (R01512, EC 2.7.2.3). Catalysed by phosphoglycerate kinase: J5M86_06990.
(4) 3-Phospho-D-glycerate <=> 2-Phospho-D-glycerate. 2-Phospho-D-glycerate <=> 3-Phospho-D-glycerate (R01518, EC 5.4.2.11). Catalysed by 2,3-bisphosphoglycerate-dependent phosphoglycerate mutase: J5M86_12450.
(5) 2-Phospho-D-glycerate <=> Phosphoenolpyruvate. 2-Phospho-D-glycerate <=> Phosphoenolpyruvate + H2O (R00658, EC 4.2.1.11). Catalysed by enolase 1/2/3: eno (J5M86_03225).
(6) Phosphoenolpyruvate => Pyruvate. ATP + Pyruvate <=> ADP + Phosphoenolpyruvate (R00200, EC 2.7.1.40). Catalysed by pyruvate kinase: pyk (J5M86_06770).

Ornithine biosynthesis, glutamate => ornithine (module M00028, complete in this genome):
(1) L-Glutamate => N-Acetyl-L-glutamate. Acetyl-CoA + L-Glutamate <=> CoA + N-Acetyl-L-glutamate (R00259, EC 2.3.1.1). Catalysed by amino-acid N-acetyltransferase: J5M86_02190; glutamate N-acetyltransferase / amino-acid N-acetyltransferase: argJ (J5M86_06275); N-acetylglutamate synthase: J5M86_11210.
(2) N-Acetyl-L-glutamate => N-Acetyl-L-glutamate 5-phosphate. ATP + N-Acetyl-L-glutamate <=> ADP + N-Acetyl-L-glutamate 5-phosphate (R02649, EC 2.7.2.8). Catalysed by acetylglutamate kinase: argB (J5M86_06280).
(3) N-Acetyl-L-glutamate 5-phosphate => N-Acetyl-L-glutamate 5-semialdehyde. N-Acetyl-L-glutamate 5-semialdehyde + Orthophosphate + NADP+ <=> N-Acetyl-L-glutamate 5-phosphate + NADPH + H+ (R03443, EC 1.2.1.38). Catalysed by N-acetyl-gamma-glutamyl-phosphate reductase: J5M86_06270.
(4) N-Acetyl-L-glutamate 5-semialdehyde => N-Acetylornithine. N-Acetylornithine + 2-Oxoglutarate <=> N-Acetyl-L-glutamate 5-semialdehyde + L-Glutamate (R02283, EC 2.6.1.11). Catalysed by acetylornithine/N-succinyldiaminopimelate aminotransferase: J5M86_06285.
(5) N-Acetylornithine => L-Ornithine. N-Acetylornithine + L-Glutamate <=> L-Ornithine + N-Acetyl-L-glutamate (R02282, EC 2.3.1.35). Catalysed by glutamate N-acetyltransferase / amino-acid N-acetyltransferase: argJ.

Pentose phosphate pathway, non-oxidative phase, fructose-6P => ribose-5P (module M00007, complete in this genome):
(1) D-Fructose 6-phosphate + D-Glyceraldehyde 3-phosphate <=> D-Erythrose 4-phosphate + D-Xylulose 5-phosphate (R01067, EC 2.2.1.1). Catalysed by transketolase: J5M86_07035.
(2) D-Erythrose 4-phosphate + D-Fructose 6-phosphate <=> Sedoheptulose 7-phosphate + D-Glyceraldehyde 3-phosphate. Sedoheptulose 7-phosphate + D-Glyceraldehyde 3-phosphate <=> D-Erythrose 4-phosphate + D-Fructose 6-phosphate (R08575, EC 2.2.1.2). Catalysed by transaldolase: tal (J5M86_07030).
(3) Sedoheptulose 7-phosphate + D-Glyceraldehyde 3-phosphate <=> D-Ribose 5-phosphate + D-Xylulose 5-phosphate (R01641, EC 2.2.1.1). Catalysed by transketolase: J5M86_07035.
(4) D-Xylulose 5-phosphate <=> D-Ribulose 5-phosphate. D-Ribulose 5-phosphate <=> D-Xylulose 5-phosphate (R01529, EC 5.1.3.1). Catalysed by ribulose-phosphate 3-epimerase: rpe (J5M86_06645).
(5) D-Ribulose 5-phosphate <=> D-Ribose 5-phosphate. D-Ribose 5-phosphate <=> D-Ribulose 5-phosphate (R01056, EC 5.3.1.6). Catalysed by ribose 5-phosphate isomerase B: J5M86_09920.

Serine biosynthesis, glycerate-3P => serine (module M00020, complete in this genome):
(1) 3-Phospho-D-glycerate <=> 3-Phosphonooxypyruvate. 3-Phospho-D-glycerate + NAD+ <=> 3-Phosphonooxypyruvate + NADH + H+ (R01513, EC 1.1.1.95). Catalysed by D-3-phosphoglycerate dehydrogenase / 2-oxoglutarate reductase: serA (J5M86_09325).
(2) 3-Phosphonooxypyruvate <=> O-Phospho-L-serine. O-Phospho-L-serine + 2-Oxoglutarate <=> 3-Phosphonooxypyruvate + L-Glutamate (R04173, EC 2.6.1.52). Catalysed by phosphoserine aminotransferase: J5M86_02885.
(3) O-Phospho-L-serine => L-Serine. O-Phospho-L-serine + H2O <=> L-Serine + Orthophosphate (R00582, EC 3.1.3.3). Catalysed by phosphoserine phosphatase: serB (J5M86_07165).

Citrate cycle, first carbon oxidation, oxaloacetate => 2-oxoglutarate (module M00010, complete in this genome):
(1) Oxaloacetate + Acetyl-CoA => Citrate. Citrate + CoA <=> Acetyl-CoA + H2O + Oxaloacetate (R00351, EC 2.3.3.1). Catalysed by citrate synthase: J5M86_11195.
(2) Citrate => Isocitrate. Citrate <=> cis-Aconitate + H2O (R01325, EC 4.2.1.3). Catalysed by aconitate hydratase: acnA (J5M86_08600). Then: Isocitrate <=> cis-Aconitate + H2O (R01900, EC 4.2.1.3). Catalysed by aconitate hydratase: acnA. Alternatively: Citrate <=> Isocitrate (R01324, EC 4.2.1.3). Catalysed by aconitate hydratase: acnA.
(3) Isocitrate => 2-Oxoglutarate. Isocitrate + NADP+ <=> Oxalosuccinate + NADPH + H+ (R01899, EC 1.1.1.42). Catalysed by isocitrate dehydrogenase: J5M86_03690. Then: Oxalosuccinate <=> 2-Oxoglutarate + CO2 (R00268, EC 1.1.1.42). Catalysed by isocitrate dehydrogenase: J5M86_03690. Alternatively: Isocitrate + NADP+ <=> 2-Oxoglutarate + CO2 + NADPH + H+ (R00267, EC 1.1.1.42). Catalysed by isocitrate dehydrogenase: J5M86_03690.

Proline biosynthesis, glutamate => proline (module M00015, complete in this genome):
(1) L-Glutamate => L-Glutamyl 5-phosphate. ATP + L-Glutamate <=> ADP + L-Glutamyl 5-phosphate (R00239, EC 2.7.2.11). Catalysed by glutamate 5-kinase: J5M86_05555.
(2) L-Glutamyl 5-phosphate => L-Glutamate 5-semialdehyde. L-Glutamate 5-semialdehyde + Orthophosphate + NADP+ <=> L-Glutamyl 5-phosphate + NADPH + H+ (R03313, EC 1.2.1.41). Catalysed by glutamate-5-semialdehyde dehydrogenase: J5M86_05565.
(3) L-Glutamate 5-semialdehyde => (S)-1-Pyrroline-5-carboxylate. L-Glutamate 5-semialdehyde <=> (S)-1-Pyrroline-5-carboxylate + H2O (R03314). Non-enzymatic.
(4) (S)-1-Pyrroline-5-carboxylate => L-Proline. L-Proline + NADP+ <=> (S)-1-Pyrroline-5-carboxylate + NADPH + H+ (R01251, EC 1.5.1.2). Catalysed by pyrroline-5-carboxylate reductase: proC (J5M86_02330).

Arginine biosynthesis, ornithine => arginine (module M00844, complete in this genome):
(1) Carbamoyl phosphate + L-Ornithine => L-Citrulline. Carbamoyl phosphate + L-Ornithine <=> Orthophosphate + L-Citrulline (R01398, EC 2.1.3.3). Catalysed by ornithine carbamoyltransferase: argF (J5M86_06290).
(2) L-Citrulline + L-Aspartate => N-(L-Arginino)succinate. ATP + L-Citrulline + L-Aspartate <=> AMP + Diphosphate + N-(L-Arginino)succinate (R01954, EC 6.3.4.5). Catalysed by argininosuccinate synthase: argG (J5M86_06430).
(3) N-(L-Arginino)succinate => L-Arginine + Fumarate. N-(L-Arginino)succinate <=> Fumarate + L-Arginine (R01086, EC 4.3.2.1). Catalysed by argininosuccinate lyase: argH (J5M86_06300).

Cysteine biosynthesis, serine => cysteine (module M00021, complete in this genome):
(1) L-Serine => O-Acetyl-L-serine. L-Serine + Acetyl-CoA <=> O-Acetyl-L-serine + CoA (R00586, EC 2.3.1.30). Catalysed by serine O-acetyltransferase: cysE (J5M86_01095).
(2) O-Acetyl-L-serine + Hydrogen sulfide => L-Cysteine. O-Acetyl-L-serine + Hydrogen sulfide <=> L-Cysteine + Acetate (R00897, EC 2.5.1.47). Catalysed by cysteine synthase: cysK (J5M86_01090), J5M86_10520.

Shikimate pathway, phosphoenolpyruvate + erythrose-4P => chorismate (module M00022, partly present):
(1) Phosphoenolpyruvate + D-Erythrose 4-phosphate => 2-Dehydro-3-deoxy-D-arabino-heptonate 7-phosphate. Phosphoenolpyruvate + D-Erythrose 4-phosphate + H2O <=> 2-Dehydro-3-deoxy-D-arabino-heptonate 7-phosphate + Orthophosphate (R01826, EC 2.5.1.54). Catalysed by 3-deoxy-7-phosphoheptulonate synthase: J5M86_08840.
(2) 2-Dehydro-3-deoxy-D-arabino-heptonate 7-phosphate => 3-Dehydroquinate. 2-Dehydro-3-deoxy-D-arabino-heptonate 7-phosphate <=> 3-Dehydroquinate + Orthophosphate (R03083, EC 4.2.3.4). Catalysed by 3-dehydroquinate synthase: J5M86_06525.
(3) 3-Dehydroquinate => 3-Dehydroshikimate. 3-Dehydroquinate <=> 3-Dehydroshikimate + H2O (R03084, EC 4.2.1.10). Catalysed by 3-dehydroquinate dehydratase II: aroQ (J5M86_01005).
(4) 3-Dehydroshikimate => Shikimate. Reaction R02413. No gene is listed for this step.
(5) Shikimate => Shikimate 3-phosphate. ATP + Shikimate <=> ADP + Shikimate 3-phosphate (R02412, EC 2.7.1.71). Catalysed by shikimate kinase: J5M86_06520.
(6) Shikimate 3-phosphate => 5-O-(1-Carboxyvinyl)-3-phosphoshikimate. Phosphoenolpyruvate + Shikimate 3-phosphate <=> Orthophosphate + 5-O-(1-Carboxyvinyl)-3-phosphoshikimate (R03460, EC 2.5.1.19). Catalysed by 3-phosphoshikimate 1-carboxyvinyltransferase: aroA (J5M86_10730).
(7) 5-O-(1-Carboxyvinyl)-3-phosphoshikimate => Chorismate. 5-O-(1-Carboxyvinyl)-3-phosphoshikimate <=> Chorismate + Orthophosphate (R01714, EC 4.2.3.5). Catalysed by chorismate synthase: aroC (J5M86_06515).

Tryptophan biosynthesis, chorismate => tryptophan (module M00023, partly present):
(1) Chorismate => Anthranilate. Chorismate + Ammonia <=> Anthranilate + Pyruvate + H2O (R00985, EC 4.1.3.27). Catalysed by anthranilate synthase component I: J5M86_06725. Alternatively: Chorismate + L-Glutamine <=> Anthranilate + Pyruvate + L-Glutamate (R00986, EC 4.1.3.27). Catalysed by anthranilate synthase component I: J5M86_06725.
(2) Anthranilate => N-(5-Phospho-D-ribosyl)anthranilate. N-(5-Phospho-D-ribosyl)anthranilate + Diphosphate <=> Anthranilate + 5-Phospho-alpha-D-ribose 1-diphosphate (R01073, EC 2.4.2.18). Catalysed by anthranilate phosphoribosyltransferase: trpD (J5M86_08910).
(3) N-(5-Phospho-D-ribosyl)anthranilate <=> 1-(2-Carboxyphenylamino)-1-deoxy-D-ribulose 5-phosphate (R03509, EC 5.3.1.24). Catalysed by phosphoribosyl isomerase A: priA.
(4) 1-(2-Carboxyphenylamino)-1-deoxy-D-ribulose 5-phosphate => Indoleglycerol phosphate. 1-(2-Carboxyphenylamino)-1-deoxy-D-ribulose 5-phosphate <=> Indoleglycerol phosphate + CO2 + H2O (R03508, EC 4.1.1.48). Catalysed by indole-3-glycerol phosphate synthase: trpC (J5M86_06740).
(5) Indoleglycerol phosphate => L-Tryptophan. L-Serine + Indoleglycerol phosphate <=> L-Tryptophan + D-Glyceraldehyde 3-phosphate + H2O (R02722, EC 4.2.1.20). Catalysed by tryptophan synthase alpha chain: J5M86_06750; tryptophan synthase beta chain: trpB (J5M86_06745); tryptophan synthase beta chain: J5M86_08015.

Phenylalanine biosynthesis, chorismate => phenylpyruvate => phenylalanine (module M00024, partly present):
(1) Chorismate <=> Prephenate (R01715, EC 5.4.99.5). Catalysed by chorismate mutase: J5M86_12735.
(2) Prephenate => Phenylpyruvate. Prephenate <=> Phenylpyruvate + H2O + CO2 (R01373, EC 4.2.1.51). Catalysed by prephenate dehydratase: pheA (J5M86_14510).
(3) Phenylpyruvate => L-Phenylalanine. L-Phenylalanine + 2-Oxoglutarate <=> Phenylpyruvate + L-Glutamate (R00694, EC 2.6.1.9). Catalysed by histidinol-phosphate aminotransferase: hisC, J5M86_06170.

Tyrosine biosynthesis, chorismate => HPP => tyrosine (module M00025, partly present):
(1) Chorismate => Prephenate. Reaction R01715 (J5M86_12735), as in step 1 of module M00024.
(2) Prephenate => 3-(4-Hydroxyphenyl)pyruvate. Prephenate + NAD+ <=> 3-(4-Hydroxyphenyl)pyruvate + CO2 + NADH + H+ (R01728, EC 1.3.1.12). Catalysed by prephenate dehydrogenase: J5M86_08055.
(3) 3-(4-Hydroxyphenyl)pyruvate => L-Tyrosine. L-Tyrosine + 2-Oxoglutarate <=> 3-(4-Hydroxyphenyl)pyruvate + L-Glutamate (R00734, EC 2.6.1.9). Catalysed by histidinol-phosphate aminotransferase: hisC, J5M86_06170.

Isoleucine biosynthesis, pyruvate => 2-oxobutanoate (module M00535, partly present):
(1) Pyruvate => (R)-2-Methylmalate. Reaction R07399. No gene is listed for this step.
(2) (R)-2-Methylmalate => 2-Methylmaleate. (R)-2-Methylmalate <=> 2-Methylmaleate + H2O (R03896, EC 4.2.1.35). Catalysed by 3-isopropylmalate/(R)-2-methylmalate dehydratase large subunit: leuC (J5M86_04805); 3-isopropylmalate/(R)-2-methylmalate dehydratase small subunit: leuD (J5M86_04810).
(3) 2-Methylmaleate => D-erythro-3-Methylmalate. 2-Methylmaleate + H2O <=> D-erythro-3-Methylmalate (R03898, EC 4.2.1.35). Catalysed by 3-isopropylmalate/(R)-2-methylmalate dehydratase large subunit: leuC; 3-isopropylmalate/(R)-2-methylmalate dehydratase small subunit: leuD.
(4) D-erythro-3-Methylmalate => 2-Oxobutanoate. 2-Oxobutanoate + CO2 + NADH + H+ <=> D-erythro-3-Methylmalate + NAD+ (R00994, EC 1.1.1.85). Catalysed by 3-isopropylmalate dehydrogenase: J5M86_10165.

Formaldehyde assimilation, ribulose monophosphate pathway (module M00345, partly present):
(1) D-Ribulose 5-phosphate + Formaldehyde <=> D-arabino-Hex-3-ulose 6-phosphate. Reaction R05338. No gene is listed for this step.
(2) D-arabino-Hex-3-ulose 6-phosphate <=> D-Fructose 6-phosphate. Reaction R05339. No gene is listed for this step.
(3) D-Fructose 6-phosphate <=> D-Fructose 1,6-bisphosphate. ATP + D-Fructose 6-phosphate <=> ADP + D-Fructose 1,6-bisphosphate (R00756, EC 2.7.1.11). Catalysed by ATP-dependent phosphofructokinase / diphosphate-dependent phosphofructokinase: J5M86_13705.
(4) D-Fructose 1,6-bisphosphate <=> D-Glyceraldehyde 3-phosphate. D-Fructose 1,6-bisphosphate <=> Glycerone phosphate + D-Glyceraldehyde 3-phosphate (R01068, EC 4.1.2.13). Catalysed by fructose-bisphosphate aldolase, class II: fbaA (J5M86_12795).

Further reactions:
- L-Threonine => 2-Oxobutanoate. L-Threonine <=> 2-Oxobutanoate + Ammonia (R00996, EC 4.3.1.19). Catalysed by threonine dehydratase: ilvA (J5M86_00105).
- L-Methionine => S-Adenosyl-L-methionine. Orthophosphate + Diphosphate + S-Adenosyl-L-methionine <=> ATP + L-Methionine + H2O (R00177, EC 2.5.1.6). Catalysed by S-adenosylmethionine synthetase: J5M86_06620.
- O-Phospho-L-homoserine => L-Threonine. O-Phospho-L-homoserine + H2O <=> L-Threonine + Orthophosphate (R01466, EC 4.2.3.1). Catalysed by threonine synthase: J5M86_10570.
- L-Arogenate => L-Phenylalanine. L-Arogenate <=> L-Phenylalanine + H2O + CO2 (R00691, EC 4.2.1.51). Catalysed by prephenate dehydratase: pheA.
- L-Serine + L-Homocysteine => L-Cystathionine. L-Serine + L-Homocysteine <=> L-Cystathionine + H2O (R01290, EC 4.2.1.22). Catalysed by cystathionine beta-synthase: J5M86_03290.
- D-Ribose 5-phosphate => 5-Phospho-alpha-D-ribose 1-diphosphate. ATP + D-Ribose 5-phosphate <=> AMP + 5-Phospho-alpha-D-ribose 1-diphosphate (R01049, EC 2.7.6.1). Catalysed by ribose-phosphate pyrophosphokinase: J5M86_03190.
- 3-Methyl-2-oxobutanoic acid => alpha-Isopropylmalate. alpha-Isopropylmalate + CoA <=> Acetyl-CoA + 3-Methyl-2-oxobutanoic acid + H2O (R01213, EC 2.3.3.13). Catalysed by 2-isopropylmalate synthase: leuA (J5M86_05805), J5M86_10155.
- alpha-Isopropylmalate => (2R,3S)-3-Isopropylmalate. (2R,3S)-3-Isopropylmalate <=> alpha-Isopropylmalate (R10170, EC 4.2.1.33). Catalysed by 3-isopropylmalate/(R)-2-methylmalate dehydratase large subunit: leuC; 3-isopropylmalate/(R)-2-methylmalate dehydratase small subunit: leuD.
- (2R,3S)-3-Isopropylmalate => 4-Methyl-2-oxopentanoate. (2R,3S)-3-Isopropylmalate + NAD+ <=> 4-Methyl-2-oxopentanoate + CO2 + NADH + H+ (R10052, EC 1.1.1.85). Catalysed by 3-isopropylmalate dehydrogenase: J5M86_10165.
- L-Aspartate => L-Asparagine. ATP + L-Aspartate + L-Glutamine + H2O <=> AMP + Diphosphate + L-Asparagine + L-Glutamate (R00578, EC 6.3.5.4). Catalysed by asparagine synthase (glutamine-hydrolysing): asnB (J5M86_10440).
- L-Glutamate => L-Glutamine. ATP + L-Glutamate + Ammonia <=> ADP + Orthophosphate + L-Glutamine (R00253, EC 6.3.1.2). Catalysed by glutamine synthetase: J5M86_06155, glnA (J5M86_09095).
- L-Glutamine => L-Glutamate. 2 L-Glutamate + NADP+ <=> L-Glutamine + 2-Oxoglutarate + NADPH + H+ (R00114, EC 1.4.1.13). Catalysed by glutamate synthase (NADPH) large chain: gltB (J5M86_06760); glutamate synthase (NADPH) small chain: J5M86_06765.
- L-Threonine <=> Glycine. L-Threonine <=> Glycine + Acetaldehyde (R00751, EC 4.1.2.48). Catalysed by threonine aldolase: J5M86_12210.
- Glycine <=> L-Serine. 5,10-Methylenetetrahydrofolate + Glycine + H2O <=> Tetrahydrofolate + L-Serine (R00945, EC 2.1.2.1). Catalysed by glycine hydroxymethyltransferase: J5M86_00615, J5M86_10510.
- L-Serine => Pyruvate. L-Serine <=> Pyruvate + Ammonia (R00220, EC 4.3.1.17, 4.3.1.19). Catalysed by L-serine dehydratase: J5M86_05250; threonine dehydratase: ilvA.
- 2-Oxoglutarate <=> L-Glutamate. L-Alanine + 2-Oxoglutarate <=> Pyruvate + L-Glutamate (R00258, EC 2.6.1.2). Catalysed by alanine-synthesizing transaminase: J5M86_07925.
- (S)-1-Pyrroline-5-carboxylate => L-Proline. L-Proline + NAD+ <=> (S)-1-Pyrroline-5-carboxylate + NADH + H+ (R01248, EC 1.5.1.2). Catalysed by pyrroline-5-carboxylate reductase: proC.
- O-Phospho-L-serine => L-Cysteine. O-Phospho-L-serine + Hydrogen sulfide <=> L-Cysteine + Orthophosphate (R07274, EC 2.5.1.47). Catalysed by cysteine synthase: cysK, J5M86_10520.
- L-Histidinol => L-Histidine. L-Histidinol + 2 NAD+ + H2O <=> L-Histidine + 2 NADH + 2 H+ (R01158, EC 1.1.1.23). Catalysed by histidinol dehydrogenase: hisD.
- L-Leucine <=> 4-Methyl-2-oxopentanoate. L-Leucine + 2-Oxoglutarate <=> 4-Methyl-2-oxopentanoate + L-Glutamate (R01090, EC 2.6.1.42). Catalysed by branched-chain amino acid aminotransferase: J5M86_08415, J5M86_10160.

Modules complete in this genome:
- Valine/isoleucine biosynthesis, pyruvate => valine / 2-oxobutanoate => isoleucine (M00019)
- Serine biosynthesis, glycerate-3P => serine (M00020)
- Cysteine biosynthesis, serine => cysteine (M00021)
- Histidine biosynthesis, PRPP => histidine (M00026)
- Ornithine biosynthesis, glutamate => ornithine (M00028)
- Citrate cycle, first carbon oxidation, oxaloacetate => 2-oxoglutarate (M00010)
- Glycolysis, core module involving three-carbon compounds (M00002)
- PRPP biosynthesis, ribose-5P => PRPP (M00005)
- Pentose phosphate pathway, non-oxidative phase, fructose-6P => ribose-5P (M00007)
- Proline biosynthesis, glutamate => proline (M00015)
- Lysine biosynthesis, succinyl-DAP pathway, aspartate => lysine (M00016)
- Methionine biosynthesis, aspartate => homoserine => methionine (M00017)
- Threonine biosynthesis, aspartate => homoserine => threonine (M00018)
- Isoleucine biosynthesis, threonine => 2-oxobutanoate => isoleucine (M00570)
- Leucine biosynthesis, 2-oxoisovalerate => 2-oxoisocaproate (M00432)
- Arginine biosynthesis, ornithine => arginine (M00844)
